Alternate Carbon Metabolism in an organism or community that the file does not name
Subsystem of SRR9274745.asm1 (Gibbons-Lab/2021_microbiome_course_data), a genome-scale metabolic model of an organism or community that the file does not name. It holds 109 reactions and 81 genes.
The model file names no subsystems; reactions are grouped by the subsystem or pathway that their identifiers have in BiGG, VMH, KEGG or MetaCyc, so a group may be only a fragment of its pathway.

1. S-Propane-1,2-diol facilitated transport
   (S)-Propane-1,2-diol [extracellular space] <=> (S)-Propane-1,2-diol [cytosol]
   Genes: k141_58_11

2. Lacaldehyde reductase (S-propane-1,2-diol forming), EC 1.1.1.77
   H+ + L-Lactaldehyde + NADH <=> (S)-Propane-1,2-diol + NAD+  (cytosol)
   Genes: k141_18_10 or k141_25_16 or k141_65_2 or k141_66_131

3. 1,3-propanediol dehydrogenase
   3-Hydroxypropanal + H+ + NADPH <=> 1,3-Propanediol + NADP+  (cytosol)
   Genes: k141_25_16

4. 2-dehydro-3-deoxy-D-arabinonate Aldolase
   2-dehydro-3-deoxy-D-arabinonate <=> Glycolaldehyde + Pyruvate  (cytosol)
   Genes: k141_32_22

5. 2-dehydro-D-gluconate reductase (NADH)
   2-Dehydro-D-gluconate + H+ + NADH => D-Gluconate + NAD+  (cytosol)
   Genes: k141_7_94

6. 5-keto-D-gluconate 5-reductase
   D-Gluconate + NAD+ <=> 5-Dehydro-D-gluconate + H+ + NADH  (cytosol)
   Genes: k141_3_12

7. 5-dehydro-D-gluconate reductase, EC 1.1.1.69
   5-Dehydro-D-gluconate + H+ + NADPH => D-Gluconate + NADP+  (cytosol)
   Genes: k141_3_12

8. Gluconokinase, EC 2.7.1.12
   ATP + D-Gluconate => 6-Phospho-D-gluconate + ADP + H+  (cytosol)
   Genes: k141_58_154 or k141_67_29

9. Phosphogluconate phosphatase
   6-Phospho-D-gluconate + H2O => D-Gluconate + Phosphate  (cytosol)
   Genes: k141_49_28

10. L-idonate 5-dehydrogenase, EC 1.1.1.264, 1.1.1.366
   5-Dehydro-D-gluconate + H+ + NADH <=> L-Idonate + NAD+  (cytosol)

11. 2-dehydro-D-gluconate reductase (NADPH), EC 1.1.1.215
   2-Dehydro-D-gluconate + H+ + NADPH => D-Gluconate + NADP+  (cytosol)
   Genes: k141_7_94

12. N-Acetylneuraminate lyase, EC 4.1.3.3
   N-Acetylneuraminate => N-Acetyl-D-mannosamine + Pyruvate  (cytosol)
   Genes: k141_32_22

13. N-acetyl-D-mannosamine kinase, EC 2.7.1.60
   N-Acetyl-D-mannosamine + ATP => N-Acetyl-D-mannosamine 6-phosphate + ADP + H+  (cytosol)
   Genes: k141_59_38 or k141_59_8

14. N-acetylmannosamine 6-phosphate epimerase, EC 5.1.3.9
   N-Acetyl-D-mannosamine 6-phosphate <=> N-Acetyl-D-glucosamine 6-phosphate  (cytosol)

15. N-acetylglucosamine-6-phosphate deacetylase, EC 3.5.1.25
   N-Acetyl-D-glucosamine 6-phosphate + H2O => Acetate + D-Glucosamine 6-phosphate  (cytosol)
   Genes: k141_38_5 or k141_41_38

16. Glucosamine-6-phosphate deaminase, EC 3.5.99.6
   D-Glucosamine 6-phosphate + H2O => D-Fructose 6-phosphate + Ammonium  (cytosol)
   Genes: k141_41_37

17. D-fructose 6-phosphate phosphatase
   D-Fructose 6-phosphate + H2O => D-Fructose + Phosphate  (cytosol)
   Genes: k141_66_47

18. Hexokinase (D-fructose:ATP), EC 2.7.1.1, 2.7.1.4
   ATP + D-Fructose => ADP + D-Fructose 6-phosphate + H+  (cytosol)
   Genes: k141_12_29 or k141_25_13 or k141_41_33 or k141_41_35 or k141_59_10

19. Mannose-6-phosphate isomerase, EC 5.3.1.8
   D-Mannose 6-phosphate <=> D-Fructose 6-phosphate  (cytosol)
   Genes: k141_29_23 or k141_55_14

20. Sorbitol-6-phosphate dehydrogenase, EC 1.1.1.140
   NAD+ + D-Sorbitol 6-phosphate <=> D-Fructose 6-phosphate + H+ + NADH  (cytosol)

21. Xylose isomerase, EC 5.3.1.5
   D-Glucose <=> D-Fructose  (cytosol)
   Genes: k141_59_23

22. Adenosine hydrolase, EC 3.2.2.1, 3.2.2.7, 3.2.2.8
   Adenosine + H2O => Adenine + D-Ribose  (cytosol)
   Genes: k141_25_14 or k141_58_119

23. Ribokinase, EC 2.7.1.15
   ATP + D-Ribose => ADP + H+ + Alpha-D-Ribose 5-phosphate  (cytosol)
   Genes: k141_12_29 or k141_25_17 or k141_25_7

24. Phosphopentomutase, EC 5.4.2.2, 5.4.2.7
   Alpha-D-Ribose 1-phosphate <=> Alpha-D-Ribose 5-phosphate  (cytosol)
   Genes: k141_18_53 or k141_32_16

25. Ribose 5-phosphate phosphatase
   H2O + Alpha-D-Ribose 5-phosphate => Phosphate + D-Ribose  (cytosol)
   Genes: k141_66_47

26. Alcohol dehydrogenase (methanol), EC 1.1.1.244
   Methanol + NAD+ <=> Formaldehyde + H+ + NADH  (cytosol)
   Genes: k141_18_10 or k141_65_2

27. Alcohol dehydrogenase (butanol), EC 1.1.1.-
   Butanol + NAD+ <=> Butanal + H+ + NADH  (cytosol)
   Genes: k141_18_10 or k141_18_104

28. Aldehyde dehydrogenase (butanal, NAD)
   Butanal + H2O + NAD+ => Butyrate (n-C4:0) + 2 H+ + NADH  (cytosol)
   Genes: k141_66_131

29. Aldehyde dehydrogenase (phenylacetaldehyde, NAD), EC 1.2.1.39, 1.2.1.5
   H2O + NAD+ + Phenylacetaldehyde <=> 2 H+ + NADH + Phenylacetic acid  (cytosol)
   Genes: k141_66_131

30. Aldehyde dehydrogenase (propanal, NADP)
   H2O + NADP+ + Propanal => 2 H+ + NADPH + Propionate (n-C3:0)  (cytosol)
   Genes: k141_25_16

31. Propionate kinase, EC 2.7.2.15
   ADP + Propanoyl phosphate <=> ATP + Propionate (n-C3:0)  (cytosol)
   Genes: k141_14_6

32. L-arabinose isomerase, EC 5.3.1.4, 5.3.1.5
   L-Arabinose <=> L-Ribulose  (cytosol)
   Genes: k141_58_156

33. L-ribulokinase (L-ribulose), EC 2.7.1.16
   ATP + L-Ribulose => ADP + H+ + L-Ribulose 5-phosphate  (cytosol)
   Genes: k141_39_2 or k141_58_154

34. L-ribulose-phosphate 4-epimerase, EC 5.1.3.4
   L-Ribulose 5-phosphate <=> D-Xylulose 5-phosphate  (cytosol)
   Genes: k141_45_8 or k141_58_155

35. L-ascorbate 6-phosphate lactonase, EC 3.1.1.-
   L-ascorbate-6-phosphate + H2O => 3-keto-L-gulonate-6-phosphate + H+  (cytosol)

36. 3-keto-L-gulonate 6-phosphate decarboxylase, EC 4.1.1.85
   3-keto-L-gulonate-6-phosphate + H+ => CO2 + L-Xylulose 5-phosphate  (cytosol)

37. L-xylulose 5-phosphate 3-epimerase, EC 5.-.-.-, 5.1.3.22
   L-Xylulose 5-phosphate => L-Ribulose 5-phosphate  (cytosol)

38. 6-phospho-beta-glucosidase
   6-Phospho-beta-D-glucosyl-(1,4)-D-glucose + H2O => D-Glucose 6-phosphate + D-Glucose  (cytosol)

39. Phosphoglucomutase, EC 5.4.2.2, 5.4.2.5, 5.4.2.8
   D-Glucose 1-phosphate <=> D-Glucose 6-phosphate  (cytosol)
   Genes: k141_18_53 or k141_32_16

40. 3,5-cyclic-nucleotide phosphodiesterase
   Cyclic diguanosine monophosphate + H2O => 5-Phosphoguanylyl(3->5)guanosine + H+  (cytosol)
   Genes: k141_33_34

41. Cytidine hydrolase, EC 3.2.2.3, 3.2.2.8
   Cytidine + H2O => Cytosine + D-Ribose  (cytosol)
   Genes: k141_25_14

42. Diacetylchitobiose-6-phosphate hydrolase
   Diacetylchitobiose-6-phosphate + H2O => N-Acetyl-D-glucosamine 6-phosphate + N-Acetyl-D-glucosamine  (cytosol)

43. 2,5-diketo-D-gluconate reductase
   2,5-diketo-D-gluconate + H+ + NADPH => 2-Dehydro-L-gulonate + NADP+  (cytosol)
   Genes: k141_39_1 or k141_58_173 or k141_59_18

44. 2-dehydro-L-gulonate reductase (NADH)
   2-Dehydro-L-gulonate + H+ + NADH => L-Idonate + NAD+  (cytosol)
   Genes: k141_7_94

45. 2-dehydro-L-gulonate reductase (NADPH)
   2-Dehydro-L-gulonate + H+ + NADPH => L-Idonate + NADP+  (cytosol)
   Genes: k141_7_94

46. 2,5-diketo-D-gluconate reductase (NADH)
   2,5-diketo-D-gluconate + H+ + NADH => 5-Dehydro-D-gluconate + NAD+  (cytosol)
   Genes: k141_7_94

47. 2,5-diketo-D-gluconate reductase (NADPH), EC 1.1.1.215
   2,5-diketo-D-gluconate + H+ + NADPH => 5-Dehydro-D-gluconate + NADP+  (cytosol)
   Genes: k141_7_94

48. Deoxyribokinase, EC 2.7.1.15
   ATP + Deoxyribose => 2-Deoxy-D-ribose 5-phosphate + ADP + H+  (cytosol)
   Genes: k141_12_29 or k141_25_17 or k141_25_7

49. Deoxyribose-phosphate aldolase, EC 4.1.2.4
   2-Deoxy-D-ribose 5-phosphate => Acetaldehyde + Glyceraldehyde 3-phosphate  (cytosol)

50. Aldehyde dehydrogenase (acetaldehyde, NAD), EC 1.2.1.3, 1.2.1.5
   Acetaldehyde + H2O + NAD+ => Acetate + 2 H+ + NADH  (cytosol)
   Genes: k141_66_131

51. Aldehyde dehydrogenase (acetaldehyde, NADP), EC 1.2.1.-, 1.2.1.4, 1.2.1.5
   Acetaldehyde + H2O + NADP+ => Acetate + 2 H+ + NADPH  (cytosol)
   Genes: k141_25_16 or k141_66_131

52. Glyceraldehyde-3-phosphate phosphatase
   Glyceraldehyde 3-phosphate + H2O => D-Glyceraldehyde + Phosphate  (cytosol)
   Genes: k141_66_47

53. Alcohol dehydrogenase (glycerol), EC 1.1.1.21, 1.1.1.72
   D-Glyceraldehyde + H+ + NADH <=> Glycerol + NAD+  (cytosol)
   Genes: k141_18_10 or k141_18_104 or k141_25_16 or k141_65_2 or k141_66_95

54. Glycerol dehydrogenase, EC 1.1.1.6
   Glycerol + NAD+ => Dihydroxyacetone + H+ + NADH  (cytosol)
   Genes: k141_25_16

55. Dihydroxyacetone phosphotransferase, EC 2.7.1.121
   Dihydroxyacetone + Phosphoenolpyruvate => Dihydroxyacetone phosphate + Pyruvate  (cytosol)
   Genes: k141_58_10 or (k141_58_10 and k141_58_9)

56. Alkaline phosphatase, EC 3.1.3.1, 3.1.3.2
   Dihydroxyacetone phosphate + H2O => Dihydroxyacetone + Phosphate  (cytosol)
   Genes: k141_33_59

57. L-fuculose 1-phosphate aldolase, EC 4.1.2.17
   L-Fuculose 1-phosphate <=> Dihydroxyacetone phosphate + L-Lactaldehyde  (cytosol)
   Genes: k141_58_155

58. Glycerol-3-phosphate dehydrogenase (NADP), EC 1.1.1.94
   Glycerol 3-phosphate + NADP+ <=> Dihydroxyacetone phosphate + H+ + NADPH  (cytosol)
   Genes: k141_58_82

59. Lactaldehyde dehydrogenase, EC 1.2.1.22
   H2O + L-Lactaldehyde + NAD+ => 2 H+ + L-Lactate + NADH  (cytosol)
   Genes: k141_66_131

60. Lacaldehyde reductase (S-propane-1,2-diol forming)
   H+ + L-Lactaldehyde + NADPH => (S)-Propane-1,2-diol + NADP+  (cytosol)
   Genes: k141_65_2

61. Glycerol kinase, EC 2.7.1.30
   ATP + Glycerol => ADP + Glycerol 3-phosphate + H+  (cytosol)
   Genes: k141_39_2

62. D-fructose 1-phosphate phosphatase
   D-Fructose 1-phosphate + H2O => D-Fructose + Phosphate  (cytosol)
   Genes: k141_66_47

63. Beta-fructofuranosidase, EC 3.2.1.26
   H2O + Sucrose 6-phosphate => D-Fructose + D-Glucose 6-phosphate  (cytosol)
   Genes: k141_7_25

64. A-galactosidase (melibiose), EC 3.2.1.22
   H2O + Melibiose => D-Galactose + D-Glucose  (cytosol)
   Genes: k141_22_7 or k141_7_73

65. Galactokinase, EC 2.7.1.6
   ATP + D-Galactose <=> ADP + Alpha-D-Galactose 1-phosphate + H+  (cytosol)
   Genes: k141_32_42

66. UDPglucose--hexose-1-phosphate uridylyltransferase, EC 2.7.7.12
   Alpha-D-Galactose 1-phosphate + UDPglucose <=> D-Glucose 1-phosphate + UDPgalactose  (cytosol)
   Genes: k141_32_43

67. Maltodextrin phosphorylase (maltopentaose), EC 2.4.1.1
   Maltopentaose + Phosphate <=> D-Glucose 1-phosphate + Maltotetraose  (cytosol)
   Genes: k141_5_2

68. Maltodextrin phosphorylase (maltohexaose), EC 2.4.1.1
   Maltohexaose + Phosphate <=> D-Glucose 1-phosphate + Maltopentaose  (cytosol)
   Genes: k141_5_2

69. Maltodextrin phosphorylase (maltoheptaose), EC 2.4.1.1
   Maltoheptaose + Phosphate <=> D-Glucose 1-phosphate + Maltohexaose  (cytosol)
   Genes: k141_5_2

70. Amylomaltase (maltohexaose), EC 2.4.1.25
   Maltose + Maltohexaose => D-Glucose + Maltoheptaose  (cytosol)
   Genes: k141_18_109 or k141_49_13

71. Maltodextrin glucosidase (maltoheptaose), EC 3.2.1.20
   H2O + Maltoheptaose => D-Glucose + Maltohexaose  (cytosol)
   Genes: k141_22_21 or k141_30_60 or k141_7_73

72. Maltodextrin glucosidase (maltohexaose), EC 3.2.1.20
   H2O + Maltohexaose => D-Glucose + Maltopentaose  (cytosol)
   Genes: k141_22_21 or k141_30_60 or k141_7_73

73. Amylomaltase (maltopentaose), EC 2.4.1.25
   Maltose + Maltopentaose => D-Glucose + Maltohexaose  (cytosol)
   Genes: k141_18_109 or k141_49_13

74. Maltodextrin glucosidase (maltopentaose), EC 3.2.1.20, 3.2.1.74
   H2O + Maltopentaose => D-Glucose + Maltotetraose  (cytosol)
   Genes: k141_22_21 or k141_30_60 or k141_7_73

75. Amylomaltase (maltotetraose), EC 2.4.1.25
   Maltose + Maltotetraose => D-Glucose + Maltopentaose  (cytosol)
   Genes: k141_18_109 or k141_49_13

76. Maltodextrin glucosidase (maltotetraose)
   H2O + Maltotetraose => D-Glucose + Maltotriose  (cytosol)
   Genes: k141_22_21 or k141_30_60 or k141_7_73

77. Amylomaltase (maltotriose), EC 2.4.1.25
   Maltose + Maltotriose => D-Glucose + Maltotetraose  (cytosol)
   Genes: k141_18_109 or k141_49_13

78. Maltodextrin glucosidase (maltotriose), EC 3.2.1.20
   H2O + Maltotriose => D-Glucose + Maltose  (cytosol)
   Genes: k141_22_21 or k141_30_60 or k141_7_73

79. Maltose trehalose isomerase, EC 5.4.99.16
   Trehalose <=> Maltose  (cytosol)
   Genes: k141_22_19 or k141_22_21 or k141_49_11

80. UDPglucose 4-epimerase, EC 5.1.3.2
   UDPglucose <=> UDPgalactose  (cytosol)
   Genes: k141_18_13 or k141_18_40 or k141_32_69 or k141_58_192

81. Galactitol-1-phosphate dehydrogenase, EC 1.1.1.251
   Galactitol 1-phosphate + NAD+ <=> H+ + NADH + D-Tagatose 6-phosphate  (cytosol)
   Genes: k141_66_95

82. 3-hydroxyadipyl-CoA dehydrogenase (NAD+), EC 1.1.1.157, 1.1.1.35
   (3S)-3-Hydroxyadipyl-CoA + NAD+ <=> H+ + NADH + 3-Oxoadipyl-CoA  (cytosol)
   Genes: k141_7_72

83. Hydroxypyruvate reductase (NADH), EC 1.1.1.26, 1.1.1.29, 1.1.1.81
   H+ + Hydroxypyruvate + NADH => (R)-Glycerate + NAD+  (cytosol)
   Genes: k141_18_112 or k141_39_17 or k141_39_22 or k141_7_94

84. Hydroxypyruvate reductase (NADPH), EC 1.1.1.79, 1.1.1.81
   H+ + Hydroxypyruvate + NADPH => (R)-Glycerate + NADP+  (cytosol)
   Genes: k141_39_22 or k141_7_94

85. Myo-Inositol:oxygen oxidoreductase, EC 1.13.99.1
   Myo-Inositol + O2 <=> D-Glucuronate + H2O + H+  (cytosol)

86. B-galactosidase, EC 3.2.1.108, 3.2.1.23
   H2O + Lactose => D-Galactose + D-Glucose  (cytosol)
   Genes: k141_14_1 or k141_20_5 or k141_66_175

87. B-galactosidase, EC 3.2.1.108, 3.2.1.23
   H2O + Lactose => D-Galactose + D-Glucose  (periplasm)
   Genes: k141_20_5

88. Malate decarboxylating oxidoreductase (decarboxylating), EC 1.1.1.83
   D-Malate + NAD+ => CO2 + NADH + Pyruvate  (cytosol)
   Genes: k141_32_50

89. 3-Methylbutanoyl-CoA:(acceptor) 2,3-oxidoreductase, EC 1.3.8.4, 1.3.8.7, 1.3.99.10
   FAD + Isovaleryl-CoA <=> 3-Methylbut-2-enoyl-CoA + FADH2  (cytosol)

90. 2-methylcitrate dehydratase, EC 4.2.1.79
   2-Methylcitrate => Cis-2-Methylaconitate + H2O  (cytosol)

91. 2-methylisocitrate dehydratase, EC 4.2.1.99
   Cis-2-Methylaconitate + H2O <=> Methylisocitrate  (cytosol)
   Genes: k141_12_64

92. Methylmalonyl-CoA decarboxylase, EC 4.1.1.41, 4.1.1.9
   H+ + (S)-Methylmalonyl-CoA => CO2 + Propanoyl-CoA  (cytosol)
   Genes: k141_27_12

93. Phosphate acetyltransferase, EC 2.3.1.222, 2.3.1.8
   Phosphate + Propanoyl-CoA => CoA + Propanoyl phosphate  (cytosol)
   Genes: k141_14_7

94. 2-Oxobutanoate formate lyase, EC 2.3.1.54
   2-Oxobutanoate + CoA => Formate + Propanoyl-CoA  (cytosol)
   Genes: k141_30_14 or (k141_30_14 and k141_30_15)

95. Phosphoglycolate phosphatase, EC 3.1.3.18
   2-Phosphoglycolate + H2O => Glycolate + Phosphate  (cytosol)
   Genes: k141_25_15 or k141_49_28

96. Phosphomannomutase, EC 5.4.2.8
   D-Mannose 1-phosphate <=> D-Mannose 6-phosphate  (cytosol)
   Genes: k141_18_53 or k141_32_16 or k141_47_38

97. Mannose 6-phosphate phosphatase
   H2O + D-Mannose 6-phosphate => D-Mannose + Phosphate  (cytosol)
   Genes: k141_66_47

98. Hexokinase (D-mannose:ATP), EC 2.7.1.1, 2.7.1.7
   ATP + D-Mannose => ADP + H+ + D-Mannose 6-phosphate  (cytosol)
   Genes: k141_41_35 or k141_59_8

99. Propane-1,2-diol:NADP+ 1-oxidoreductase, EC 1.1.1
   H+ + D-Lactaldehyde + NADPH => (R)-Propane-1,2-diol + NADP+  (cytosol)
   Genes: k141_39_1 or k141_65_2

100. Ribulose-5-Phosphate Phosphatase
   H2O + D-Ribulose 5-phosphate => Phosphate + D-Ribulose  (cytosol)
   Genes: k141_66_47

101. Sucrose hydrolyzing enzyme, EC 2.4.1.10, 2.4.1.4, 2.4.1.9, 3.2.1.10, 3.2.1.20, 3.2.1.26, 3.2.1.48
   H2O + Sucrose => D-Fructose + D-Glucose  (cytosol)
   Genes: k141_22_21 or k141_38_4 or k141_7_25

102. Trehalose-6-phosphate hydrolase, EC 3.2.1.122, 3.2.1.93
   H2O + Alpha,alpha'-Trehalose 6-phosphate => D-Glucose 6-phosphate + D-Glucose  (cytosol)
   Genes: k141_22_21 or k141_38_4

103. Uridine hydrolase, EC 3.2.2.3
   H2O + Uridine => D-Ribose + Uracil  (cytosol)
   Genes: k141_25_14

104. Xylose isomerase, EC 5.3.1.5
   D-Xylose <=> D-Xylulose  (cytosol)
   Genes: k141_59_23

105. Xylulokinase, EC 2.7.1.17
   ATP + D-Xylulose => ADP + H+ + D-Xylulose 5-phosphate  (cytosol)
   Genes: k141_39_2 or k141_58_154 or k141_59_37

106. Gamma-glutamyl-gamma aminobutyric acid dehydrogenase, EC 1.2.1.-
   Gamma-glutamyl-gamma-butyraldehyde + H2O + NADP+ <=> Gamma-glutamyl-gamma aminobutyric acid + 2 H+ + NADPH  (cytosol)

107. Gamma-glutamyl-gamma-aminobutyric acid hydrolase, EC 3.5.1.94
   Gamma-glutamyl-gamma aminobutyric acid + H2O => 4-Aminobutanoate + L-Glutamate  (cytosol)
   Genes: k141_58_157

108. Gamma glutamyl putrescine synthase, EC 6.3.1.11
   ATP + L-Glutamate + Putrescine => ADP + Gamma-glutamyl-putrescine + H+ + Phosphate  (cytosol)
   Genes: k141_39_11

109. Gamma glutamyl putrescine oxidase
   Gamma-glutamyl-putrescine + H2O + O2 => Gamma-glutamyl-gamma-butyraldehyde + Hydrogen peroxide + Ammonium  (cytosol)